glycolysis III (from glucose) in an organism or community that the file does not name
Subsystem of B_wexlerae (DriesClose/Validation-PaRMMoSaHN), a genome-scale metabolic model of an organism or community that the file does not name. It holds 42 reactions and 13 genes.

reaction | equation | compartment | EC | gene rule | PMID
rxn00216_c0: ATP:D-glucose 6-phosphotransferase | D-Glucose + ATP → H+ + ADP + D-glucose-6-phosphate | cytosol | 2.7.1.1, 2.7.1.2 | KMAKEL_04470 | -
rxn00558_c0: D-glucose-6-phosphate aldose-ketose-isomerase | D-glucose-6-phosphate ⇌ D-fructose-6-phosphate | cytosol | 5.3.1.9 | KMAKEL_10555 | -
rxn00545_c0: ATP:D-fructose-6-phosphate 1-phosphotransferase | ATP + D-fructose-6-phosphate → H+ + ADP + D-fructose-1,6-bisphosphate | cytosol | 2.7.1.11 | KMAKEL_06365 or KMAKEL_07600 | -
rxn00786_c0: D-fructose-1,6-bisphosphate D-glyceraldehyde-3-phosphate-lyase (glycerone-phosphate-forming) | D-fructose-1,6-bisphosphate ⇌ Glycerone-phosphate + Glyceraldehyde3-phosphate | cytosol | 4.1.2.13, 4.1.2.7 | KMAKEL_03410 | -
rxn00747_c0: D-glyceraldehyde-3-phosphate aldose-ketose-isomerase | Glyceraldehyde3-phosphate ⇌ Glycerone-phosphate | cytosol | 5.3.1.1 | KMAKEL_15715 | -
rxn01334_c0: Sedoheptulose 1,7-bisphosphate D-glyceraldehyde-3-phosphate-lyase | Sedoheptulose 1,7-bisphosphate ⇌ Glycerone-phosphate + D-Erythrose4-phosphate | cytosol | 4.1.2.13, 4.1.2.7 | KMAKEL_03410 | -
rxn01870_c0: D-Fructose 1-phosphate D-glyceraldehyde-3-phosphate-lyase | D-fructose-1-phosphate ⇌ Glycerone-phosphate + D-Glyceraldehyde | cytosol | 4.1.2.13, 4.1.2.7 | KMAKEL_03410 | -
rxn15116_c0: beta-D-fructose-1,6-bisphosphate D-glyceraldehyde-3-phosphate-lyase (glycerone-phosphate-forming) | 1,6-di-O-phosphonato-beta-D-fructofuranose ⇌ Glycerone-phosphate + Glyceraldehyde3-phosphate | cytosol | 4.1.2.13, 4.1.2.7 | KMAKEL_03410 | -
rxn00781_c0: D-Glyceraldehyde-3-phosphate:NAD+ oxidoreductase(phosphorylating) | Phosphate + NAD + Glyceraldehyde3-phosphate ⇌ H+ + NADH + 1,3-Bisphospho-D-glycerate | cytosol | 1.2.1.12 | KMAKEL_15705 | -
rxn01100_c0: ATP:3-phospho-D-glycerate 1-phosphotransferase | ATP + 3-Phosphoglycerate ⇌ ADP + 1,3-Bisphospho-D-glycerate | cytosol | 2.7.2.3 | KMAKEL_15710 | -
rxn00554_c0: CTP:D-fructose-6-phosphate 1-phosphotransferase | CTP + D-fructose-6-phosphate → H+ + CDP + D-fructose-1,6-bisphosphate | cytosol | 2.7.1.11 | KMAKEL_06365 or KMAKEL_07600 | -
rxn00411_c0: CTP:pyruvate 2-O-phosphotransferase | H+ + Phosphoenolpyruvate + CDP → Pyruvate + CTP | cytosol | 2.7.1.40 | KMAKEL_13510 | -
rxn01346_c0: CTP:Sedoheptulose 7-phosphate 1-phosphotransferase | CTP + Sedoheptulose7-phosphate → H+ + CDP + Sedoheptulose 1,7-bisphosphate | cytosol | 2.7.1.11 | KMAKEL_06365 or KMAKEL_07600 | -
rxn02315_c0: CTP:D-Tagatose 6-phosphate 1-phosphotransferase | CTP + D-Tagatose 6-phosphate → H+ + CDP + D-Tagatose 1,6-biphosphate | cytosol | 2.7.1.11 | KMAKEL_06365 or KMAKEL_07600 | -
rxn15063_c0: CTP:D-fructose-6-phosphate 1-phosphotransferase | CTP + 6-O-phosphonato-beta-D-fructofuranose → H+ + CDP + 1,6-di-O-phosphonato-beta-D-fructofuranose | cytosol | 2.7.1.11 | KMAKEL_06365 or KMAKEL_07600 | -
rxn00556_c0: UTP:D-fructose-6-phosphate 1-phosphotransferase | UTP + D-fructose-6-phosphate → H+ + UDP + D-fructose-1,6-bisphosphate | cytosol | 2.7.1.11 | KMAKEL_06365 or KMAKEL_07600 | -
rxn00557_c0: ITP:D-fructose-6-phosphate 1-phosphotransferase | ITP + D-fructose-6-phosphate → H+ + IDP + D-fructose-1,6-bisphosphate | cytosol | 2.7.1.11 | KMAKEL_06365 or KMAKEL_07600 | -
rxn00517_c0: ITP:pyruvate 2-O-phosphotransferase | H+ + Phosphoenolpyruvate + IDP → Pyruvate + ITP | cytosol | 2.7.1.40 | KMAKEL_13510 | -
rxn01348_c0: ITP:Sedoheptulose 7-phosphate 1-phosphotransferase | ITP + Sedoheptulose7-phosphate → H+ + IDP + Sedoheptulose 1,7-bisphosphate | cytosol | 2.7.1.11 | KMAKEL_06365 or KMAKEL_07600 | -
rxn02317_c0: ITP:D-Tagatose 6-phosphate 1-phosphotransferase | ITP + D-Tagatose 6-phosphate → H+ + IDP + D-Tagatose 1,6-biphosphate | cytosol | 2.7.1.11 | KMAKEL_06365 or KMAKEL_07600 | -
rxn15066_c0: ITP:D-fructose-6-phosphate 1-phosphotransferase | ITP + 6-O-phosphonato-beta-D-fructofuranose → H+ + IDP + 1,6-di-O-phosphonato-beta-D-fructofuranose | cytosol | 2.7.1.11 | KMAKEL_06365 or KMAKEL_07600 | -
rxn02380_c0: beta-D-Glucose 6-phosphate ketol-isomerase | beta-D-Glucose 6-phosphate ⇌ D-fructose-6-phosphate | cytosol | 5.3.1.9 | KMAKEL_10555 | -
rxn01977_c0: alpha-D-Glucose 6-phosphate ketol-isomerase | D-glucose-6-phosphate ⇌ beta-D-Glucose 6-phosphate | cytosol | 5.3.1.9 | KMAKEL_10555 | -
rxn00459_c0: 2-phospho-D-glycerate hydro-lyase (phosphoenolpyruvate-forming) | 2-Phospho-D-glycerate ⇌ H2O + Phosphoenolpyruvate | cytosol | 4.2.1.11 | KMAKEL_01770 or KMAKEL_20325 | -
rxn00148_c0: ATP:pyruvate 2-O-phosphotransferase | H+ + ADP + Phosphoenolpyruvate → Pyruvate + ATP | cytosol | 2.7.1.40 | KMAKEL_13510 | -
rxn00304_c0: GTP:pyruvate 2-O-phosphotransferase | H+ + Phosphoenolpyruvate + GDP → Pyruvate + GTP | cytosol | 2.7.1.40 | KMAKEL_13510 | -
rxn00460_c0: UTP:pyruvate 2-O-phosphotransferase | H+ + UDP + Phosphoenolpyruvate → Pyruvate + UTP | cytosol | 2.7.1.40 | KMAKEL_13510 | -
rxn01347_c0: UTP:Sedoheptulose 7-phosphate 1-phosphotransferase | UTP + Sedoheptulose7-phosphate → H+ + UDP + Sedoheptulose 1,7-bisphosphate | cytosol | 2.7.1.11 | KMAKEL_06365 or KMAKEL_07600 | -
rxn02316_c0: UTP:D-Tagatose 6-phosphate 1-phosphotransferase | UTP + D-Tagatose 6-phosphate → H+ + UDP + D-Tagatose 1,6-biphosphate | cytosol | 2.7.1.11 | KMAKEL_06365 or KMAKEL_07600 | -
rxn15065_c0: UTP:D-fructose-6-phosphate 1-phosphotransferase | UTP + 6-O-phosphonato-beta-D-fructofuranose → H+ + UDP + 1,6-di-O-phosphonato-beta-D-fructofuranose | cytosol | 2.7.1.11 | KMAKEL_06365 or KMAKEL_07600 | -
rxn00840_c0: dATP:pyruvate 2-O-phosphotransferase | H+ + Phosphoenolpyruvate + dADP → Pyruvate + dATP | cytosol | 2.7.1.40 | KMAKEL_13510 | -
rxn01354_c0: dGTP:pyruvate 2-O-phosphotransferase | H+ + Phosphoenolpyruvate + dGDP → Pyruvate + dGTP | cytosol | 2.7.1.40 | KMAKEL_13510 | -
rxn01667_c0: NTP:pyruvate O2-phosphotransferase | H+ + Phosphoenolpyruvate + NDP → Pyruvate + NTP | cytosol | 2.7.1.40 | KMAKEL_13510 | -
rxn01104_c0: 2,3-bisphospho-D-glycerate 2-phosphohydrolase | H2O + DPG → Phosphate + 2 H+ + 3-Phosphoglycerate | cytosol | 5.4.2.11, 3.1.3.13 | - | -
rxn01106_c0: 2-Phospho-D-glycerate 2,3-phosphomutase | 2-Phospho-D-glycerate ⇌ 3-Phosphoglycerate | cytosol | 5.4.2.12 | KMAKEL_15750 | -
rxn01169_c0: ATP:beta-D-glucose 6-phosphotransferase | beta-D-Glucose + ATP → H+ + ADP + beta-D-Glucose 6-phosphate | cytosol | 2.7.1.1, 2.7.1.2 | KMAKEL_04470 | -
rxn01343_c0: ATP:Sedoheptulose 7-phosphate 1-phosphotransferase | ATP + Sedoheptulose7-phosphate → H+ + ADP + Sedoheptulose 1,7-bisphosphate | cytosol | 2.7.1.11 | KMAKEL_06365 or KMAKEL_07600 | -
rxn02314_c0: ATP:D-tagatose-6-phosphate 1-phosphotransferase | ATP + D-Tagatose 6-phosphate → H+ + ADP + D-Tagatose 1,6-biphosphate | cytosol | 2.7.1.11 | KMAKEL_06365 or KMAKEL_07600 or KMAKEL_17860 | -
rxn02936_c0: 3-Phospho-D-erythronate hydro-lyase | 3-Phospho-D-erythronate ⇌ H2O + Phosphoenol-4-deoxy-3-tetrulosonate | cytosol | 4.2.1.11 | KMAKEL_01770 or KMAKEL_20325 | -
rxn15249_c0: ATP:alpha-D-glucose 6-phosphotransferase | ATP + ALPHA-D-GLUCOSE → H+ + ADP + 6-O-phosphonato-alpha-D-glucopyranose | cytosol | 2.7.1.1, 2.7.1.2 | KMAKEL_04470 | -
rxn15364_c0: alpha-D-Glucose 6-phosphate ketol-isomerase | 6-O-phosphonato-alpha-D-glucopyranose ⇌ 6-O-phosphonato-beta-D-fructofuranose | cytosol | 5.3.1.9 | KMAKEL_10555 | -
rxn15493_c0: ATP:D-fructose-6-phosphate 1-phosphotransferase | ATP + 6-O-phosphonato-beta-D-fructofuranose → H+ + ADP + 1,6-di-O-phosphonato-beta-D-fructofuranose | cytosol | 2.7.1.11 | KMAKEL_06365 or KMAKEL_07600 | -

Genes: KMAKEL_13510, KMAKEL_04470, KMAKEL_01770, KMAKEL_20325, KMAKEL_06365, KMAKEL_07600, KMAKEL_10555, KMAKEL_15715, KMAKEL_15705, KMAKEL_03410, KMAKEL_15710, KMAKEL_15750, KMAKEL_17860